# Cardiolipin Biosynthesis CL(19:0cycw8/19:iso/19:0cycw8/19:iso) (SMP0670674)

Organism: Escherichia coli (strain MS 21-1)
Category: Metabolite Pathway / Metabolic
Propagated by homology from SMP0631115

## Summary
Phospholipids are membrane components in E. coli. The major phospholipids of E. coli are phosphatidylethanolamine, phosphatidylglycerol, and cardiolipin. All phospholipids contain sn-glycerol-3-phosphate esterified with fatty acids at the sn-1 and sn-2 positions. The reaction starts from a glycerone phosphate (dihydroxyacetone phosphate) produced in glycolysis. The glycerone phosphate is transformed into an sn-glycerol 3-phosphate (glycerol 3 phosphate) by NADPH-driven glycerol-3-phosphate dehydrogenase. sn-Glycerol 3-phosphate is transformed to a 1-acyl-sn-glycerol 3-phosphate (lysophosphatidic acid). This can be achieved by an sn-glycerol-3-phosphate acyltransferase that interacts either with a long-chain acyl-CoA or with an acyl-[acp]. The 1-acyl-sn-glycerol 3-phosphate is transformed into a 1,2-diacyl-sn-glycerol 3-phosphate (phosphatidic acid) through a 1-acylglycerol-3-phosphate O-acyltransferase. This compound is then converted into a CPD-diacylglycerol through a CTP phosphatidate cytididyltransferase. CPD-diacylglycerol can be transformed either into an L-1-phosphatidylserine or an L-1-phosphatidylglycerol-phosphate through a phosphatidylserine synthase or a phosphatidylglycerophosphate synthase, respectively. The L-1-phosphatidylserine transforms into L-1-phosphatidylethanolamine through a phosphatidylserine decarboxylase. On the other hand, L-1-phosphatidylglycerol-phosphate gets transformed into an L-1-phosphatidyl-glycerol through a phosphatidylglycerophosphatase. These 2 products combine to produce a cardiolipin and an ethanolamine. The L-1 phosphatidyl-glycerol can also interact with cardiolipin synthase resulting in a glycerol and a cardiolipin.